Nonribosomal peptide structures - Bifidobacterium dentium JCM 1195 = DSM 20436
KEGG pathway bdn01054
Organism: Bifidobacterium dentium JCM 1195 = DSM 20436 (Prokaryotes > Bacteria > Actinomycetota > Bifidobacterium)
Genes are placed on KEGG's reference pathway by orthology. The organism may not use every step.
Class: Metabolism > Metabolism of terpenoids and polyketides

Genes:
BBDE_1448: aspartate racemase [K01779; EC 5.1.1.13]
